Oxidative Phosphorylation in Pantoea dispersa
Subsystem of Pantoea.dispersa_28_model (LanCong07/maize), a genome-scale metabolic model of Pantoea dispersa. It holds 9 reactions and 4 genes.
The model file names no subsystems; reactions are grouped by the subsystem or pathway that their identifiers have in BiGG, VMH, KEGG or MetaCyc, so a group may be only a fragment of its pathway.

reaction | equation | compartment | EC | gene rule | PMID
ATPS4rpp: ATP synthase (four protons for one ATP) (periplasm) | ADP [cytosol] + 4 H+ [periplasm] + Phosphate [cytosol] <=> ATP [cytosol] + H2O [cytosol] + 3 H+ [cytosol] | several | 3.6.3.14 | - | -
CA2abc: Calcium transport via ABC system | ATP [cytosol] + Calcium [extracellular space] + H2O [cytosol] => ADP [cytosol] + Calcium [cytosol] + H+ [cytosol] + Phosphate [cytosol] | several | 3.6.3.8 | - | -
CYTBO3_4pp: Cytochrome oxidase bo3 (ubiquinol-8: 4 protons) (periplasm) | 4 H+ [cytosol] + 0.5 O2 [cytosol] + Ubiquinol-8 [cytosol] => H2O [cytosol] + 4 H+ [periplasm] + Ubiquinone-8 [cytosol] | several | - | - | -
FDH4pp: Formate dehydrogenase (quinone-8) (periplasm) | Formate [periplasm] + 2 H+ [cytosol] + Ubiquinone-8 [cytosol] => CO2 [periplasm] + H+ [periplasm] + Ubiquinol-8 [cytosol] | several | - | bin1_fa_18 | -
NADH16pp: NADH dehydrogenase (ubiquinone-8 & 3 protons) (periplasm) | 4 H+ [cytosol] + NADH [cytosol] + Ubiquinone-8 [cytosol] => 3 H+ [periplasm] + NAD+ [cytosol] + Ubiquinol-8 [cytosol] | several | 1.6.5.3 | - | -
NADPHQR2: NADPH Quinone Reductase (Ubiquinone-8) | H+ + NADPH + Ubiquinone-8 => NADP+ + Ubiquinol-8 | cytosol | - | bin1_fa_10 | -
FDH5pp: Formate Dehydrogenase (menaquinone-8) (periplasm) | Formate [periplasm] + 2 H+ [cytosol] + Menaquinone 8 [cytosol] => CO2 [periplasm] + H+ [periplasm] + Menaquinol 8 [cytosol] | several | - | bin1_fa_18 | -
NO3R2: Nitrate reductase (Menaquinol-8) | 2 H+ [cytosol] + Menaquinol 8 [cytosol] + Nitrate [cytosol] => H2O [cytosol] + 2 H+ [extracellular space] + Menaquinone 8 [cytosol] + Nitrite [cytosol] | several | - | bin1_fa_12 | -
NTRIR2x: Nitrite Reductase (NADH) | 5 H+ + 3 NADH + Nitrite => 2 H2O + 3 NAD+ + Ammonium | cytosol | 1.7.1.15, 1.7.1.4 | bin1_fa_32 | -